One subsystem of GCF_000203855.3_ASM20385v3_genomic (zimmmermann-kogadeeva-group/GEMsembler), a genome-scale metabolic model of an organism or community that the file does not name: 3 reactions and 5 genes.

- NADP + Testosterone <-> H+ + NADPH + Androstenedione in the cytosol. Testosterone:NADP+ 17-oxidoreductase (EC 1.1.1.64), encoded by NC_004567.2_2497200_2496511 or NC_004567.2_2496309_2495623 or NC_004567.2_3018741_3017896.
- NAD + Estradiol <-> H+ + NADH + Estrone in the cytosol. Estradiol-17beta:NAD+ 17-oxidoreductase (EC 1.1.1.62), encoded by NC_004567.2_1520460_1521263 or NC_004567.2_330452_331237.
- NADP + Estradiol <-> H+ + NADPH + Estrone in the cytosol. Estradiol-17beta:NADP+ 17-oxidoreductase (EC 1.1.1.62), encoded by NC_004567.2_1520460_1521263 or NC_004567.2_330452_331237.

Genes: NC_004567.2_2497200_2496511, NC_004567.2_2496309_2495623, NC_004567.2_3018741_3017896, NC_004567.2_1520460_1521263, NC_004567.2_330452_331237

Subsystem: testosterone and androsterone degradation to androstendione